AA3 (Toepfer-Lab/C7-maize-syncom): Riboflavin metabolism
Organism: an organism or community that the file does not name
3 reactions and 4 genes.
The model file names no subsystems; reactions are grouped by the subsystem or pathway that their identifiers have in BiGG, VMH, KEGG or MetaCyc, so a group may be only a fragment of its pathway.

1. Acid phosphatase (FMN), EC 3.1.3.102, 3.1.3.2
   FMN C17H19N4O9P + H2O → Phosphate + Riboflavin C17H20N4O6  (cytosol)
   Genes: WP_079237925.1
   Rhea 35587, 35588; KEGG R00548; MetaNetX MNXR95393

2. GTP cyclohydrolase II
   GTP + 3 H2O → 2 5 Diamino 6 hydroxy 4 5 phosphoribosylamino pyrimidine + Formate + 2 H+ + Diphosphate  (cytosol)
   Genes: WP_079236527.1 or WP_079236638.1
   MetaNetX MNXR100454

3. Diaminohydroxyphosphoribosylaminopyrimidine deaminase
   2 5 Diamino 6 hydroxy 4 5 phosphoribosylamino pyrimidine + H2O + H+ → 5-Amino-6-(5'-phosphoribosylamino)uracil + Ammonium  (cytosol)
   Genes: WP_099051882.1
   MetaNetX MNXR97430

Genes: WP_079237925.1, WP_099051882.1, WP_079236527.1, WP_079236638.1